Cardiolipin Biosynthesis CL(i-13:0/a-13:0/i-13:0/a-25:0)[rac] (SMP0408756)

Organism: Mus musculus
Category: Metabolite Pathway / Metabolic

Summary
Cardiolipin (CL) is an important component of the inner mitochondrial membrane where it constitutes about 20% of the total lipid composition. It is essential for the optimal function of numerous enzymes that are involved in mitochondrial energy metabolism (Wikipedia). Cardiolipin biosynthesis occurs mainly in the mitochondria, but there also exists an alternative synthesis route for CDP-diacylglycerol that takes place in the endoplasmic reticulum. This second route may supplement this pathway. All membrane-localized enzymes are coloured dark green in the image. First, dihydroxyacetone phosphate (or glycerone phosphate) from glycolysis is used by the cytosolic enzyme glycerol-3-phosphate dehydrogenase [NAD(+)] to synthesize sn-glycerol 3-phosphate. Second, the mitochondrial outer membrane enzyme glycerol-3-phosphate acyltransferase esterifies an acyl-group to the sn-1 position of sn-glycerol 3-phosphate to form 1-acyl-sn-glycerol 3-phosphate (lysophosphatidic acid or LPA). Third, the enzyme 1-acyl-sn-glycerol-3-phosphate acyltransferase converts LPA into phosphatidic acid (PA or 1,2-diacyl-sn-glycerol 3-phosphate) by esterifying an acyl-group to the sn-2 position of the glycerol backbone. PA is then transferred to the inner mitochondrial membrane to continue cardiolipin synthesis. Fourth, magnesium-dependent phosphatidate cytidylyltransferase catalyzes the conversion of PA into CDP-diacylglycerol. Fifth, CDP-diacylglycerol--glycerol-3-phosphate 3-phosphatidyltransferase synthesizes phosphatidylglycerophosphate (PGP). Sixth, phosphatidylglycerophosphatase and protein-tyrosine phosphatase dephosphorylates PGP to form phosphatidylglycerol (PG). Last, cardiolipin synthase catalyzes the synthesis of cardiolipin by transferring a phosphatidyl group from a second CDP-diacylglycerol to PG. It requires a divalent metal cation cofactor.

References
PMID 3027100, PMID 3755721, PMID 3015943, PMID 1721057, PMID 16682971, PMID 16141072